One subsystem of Bacteroides cellulosilyticus DSM 14838 (cgj-tang/MAMBO_MCMC_run), a genome-scale metabolic model of Bacteroides cellulosilyticus DSM 14838: 15 reactions and 8 genes.
The model file names no subsystems; reactions are grouped by the subsystem or pathway that their identifiers have in BiGG, VMH, KEGG or MetaCyc, so a group may be only a fragment of its pathway.

1. 2,3-Cyclic UMP 3-nucleotidohydrolase, EC 3.1.4.16
   2',3'-cyclic UMP(1-) + H2O -> 3'-UMP(2-) + H+  (cytosol)
   Genes: 0000000.0.peg.3316 [g2] or 0000000.0.peg.5033 [g3]

2. 2,3-Cyclic CMP 3-nucleotidohydrolase, EC 3.1.4.16
   2,3-Cyclic CMP + H2O -> 3-cmp + H+  (cytosol)
   Genes: 0000000.0.peg.3316 [g2] or 0000000.0.peg.5033 [g3]

3. 2,3-Cyclic AMP 3-nucleotidohydrolase, EC 3.1.4.16
   2,3-Cyclic AMP + H2O -> 3'-AMP(2-) + H+  (cytosol)
   Genes: 0000000.0.peg.3316 [g2] or 0000000.0.peg.5033 [g3]

4. 2,3-Cyclic GMP 3-nucleotidohydrolase, EC 3.1.4.16
   2,3-Cyclic GMP + H2O -> 3-GMP + H+  (cytosol)
   Genes: 0000000.0.peg.3316 [g2] or 0000000.0.peg.5033 [g3]

5. adenylate kinase (dTTP)
   AMP + dTTP <-> ADP + dTDP  (cytosol)
   Genes: 537012.5.peg.2903 [g59]

6. adenylate kinase (dUTP)
   AMP + dUTP <-> ADP + dUDP  (cytosol)
   Genes: 537012.5.peg.2903 [g59]

7. ATP:dUMP phosphotransferase, EC 3.2.1.18
   ATP + dUMP <-> ADP + dUDP  (cytosol)
   Genes: 0000000.0.peg.2568 [g798]

8. adenylate kinase (CTP)
   AMP + CTP <-> ADP + CDP  (cytosol)
   Genes: 537012.5.peg.2903 [g59]

9. adenylate kinase (dATP)
   AMP + dATP <-> ADP + dADP  (cytosol)
   Genes: 537012.5.peg.2903 [g59]

10. ATP:AMP phosphotransferase Purine metabolism EC:2.7.4.11
   ATP + dAMP(2-) <-> ADP + dADP  (cytosol)
   Genes: 0000000.0.peg.2903 [g60]

11. adenylate kinase (dCTP)
   AMP + dCTP <-> ADP + dCDP  (cytosol)
   Genes: 537012.5.peg.2903 [g59]

12. adenylate kinase (dGTP)
   AMP + dGTP <-> ADP + dGDP  (cytosol)
   Genes: 537012.5.peg.2903 [g59]

13. ITPcytidine 5-phosphotransferase, EC 2.7.4.14
   Cytidine + ITP(3-) -> CMP + H+ + IDP(3-)  (cytosol)
   Genes: 0000000.0.peg.798 [g235] or 0000000.0.peg.829 [g236]

14. UTPcytidine 5-phosphotransferase, EC 2.7.1.48
   Cytidine + UTP -> CMP + H+ + UDP  (cytosol)
   Genes: 0000000.0.peg.2232 [g234]

15. Uridine triphosphate:AMP phosphotransferase, EC 2.7.4.10
   AMP + UTP <-> ADP + UDP  (cytosol)
   Genes: 537012.5.peg.2903 [g59]

Genes: 0000000.0.peg.3316, 0000000.0.peg.5033, 537012.5.peg.2903, 0000000.0.peg.798, 0000000.0.peg.829, 0000000.0.peg.2232, 0000000.0.peg.2568, 0000000.0.peg.2903

Subsystem: Nucleotide interconversion